Generated by homology with MetaCyc database (JunGeng/Microbiota-D3): flavin biosynthesis II (archaea)
Organism: Anaerostipes caccae L1-92
5 reactions and 7 genes.

reaction | equation | compartment | EC | gene rule | PMID
FADSYN-RXN: FAD synthetase;FMN adenylyltransferase | ATP + FMN + H+ => FAD + diphosphate | system | 2.7.7.2 | WP_006566067.1 or WP_006566946.1 | -
DIOHBUTANONEPSYN-RXN: 3,4-dihydroxy-2-butanone-4-phosphate synthase;3,4-dihydroxy-2-butanone 4-phosphate synthase;3,4 dihydroxy-2-butanone-4-phosphate synthase | D-ribulose 5-phosphate => 1-deoxy-L-glycero-tetrulose 4-phosphate + formate + H+ | system | 4.1.99.12 | LCQ53_RS10860 | -
LUMAZINESYN-RXN: 6,7-dimethyl-8-ribityllumazine synthase | 5-amino-6-(D-ribitylamino)uracil + 1-deoxy-L-glycero-tetrulose 4-phosphate => 6,7-dimethyl-8-(1-D-ribityl)lumazine + H+ + phosphate + 2 H2O | system | 2.5.1.78 | WP_006566499.1 | -
RIBOFLAVIN-SYN-RXN: riboflavine synthetase;riboflavin synthase;riboflaving synthase | 2 6,7-dimethyl-8-(1-D-ribityl)lumazine + H+ => 5-amino-6-(D-ribitylamino)uracil + riboflavin | system | 2.5.1.9 | WP_006566501.1 | -
RIBOPHOSPHAT-RXN: 5-amino-6-(5-phospho-D-ribitylamino)uracil phosphatase | 5-amino-6-(5-phospho-D-ribitylamino)uracil + H2O => 5-amino-6-(D-ribitylamino)uracil + phosphate | system | 3.1.3.104 | WP_006565929.1 or LCQ53_RS11610 | -

Genes: WP_006566067.1, WP_006566946.1, LCQ53_RS10860, WP_006565929.1, LCQ53_RS11610, WP_006566501.1, WP_006566499.1